Histidine metabolism in Campylobacter fetus subsp. fetus
Subsystem of 32019.101 (emmamglass/PATHGENN), a genome-scale metabolic model of Campylobacter fetus subsp. fetus. It holds 11 reactions and 11 genes.
The model file names no subsystems; reactions are grouped by the subsystem or pathway that their identifiers have in BiGG, VMH, KEGG or MetaCyc, so a group may be only a fragment of its pathway.
Gene identifiers with a prefix, such as cff:CFF8240_1151, appear to be sequence matches in KEGG and can belong to other species.

1. Phosphoribosyladenosine Triphosphate:Pyrophosphate Phosphoribosyltransferase, EC 2.4.2.17
   ATP + PRPP -> PPi + H+ + Phosphoribosyl-ATP  (cytosol)
   Genes: cff:CFF8240_1151

2. Phosphoribosyl-Atp Pyrophosphatase, EC 3.6.1.31
   Phosphoribosyl-ATP + H2O -> Phosphoribosyl-AMP + PPi + 2 H+  (cytosol)
   Genes: cft:CFF04554_0300

3. 1-(5-phospho-D-ribosyl)-AMP 1,6-hydrolase, EC 3.5.4.19
   H2O + Phosphoribosyl-AMP <-> phosphoribosylformiminoaicar-phosphate  (cytosol)
   Genes: cft:CFF04554_0300

4. 1-(5-Phosphoribosyl)-5-[(5-Phosphoribosylamino)Methylideneamino]Imidazole-4-Carboxamide Ketol-Isomerase, EC 5.3.1.16
   phosphoribosylformiminoaicar-phosphate <-> phosphoribulosylformimino-AICAR-phosphate  (cytosol)
   Genes: cff:CFF8240_1351

5. GLUTAMIDOTRANS-RXN, EC 2.4.2.-, 4.1.3.-, 4.3.2.10
   phosphoribulosylformimino-AICAR-phosphate + L-Glutamine -> D-erythro-imidazol-glycerol-phosphate + L-Glutamate + H+ + AICAR  (cytosol)
   Genes: cff:CFF8240_1814 or cff:CFF8240_1352

6. 5-Amino-2-oxopentanoate:2-oxoglutarate aminotransferase, EC 2.6.1.9
   L-Glutamate + imidazole acetol-phosphate <-> 2-Oxoglutarate + L-histidinol-phosphate  (cytosol)
   Genes: cff:CFF8240_0268

7. HISTIDPHOS-RXN, EC 3.1.3.15
   L-histidinol-phosphate + H2O -> Phosphate + L-Histidinol  (cytosol)
   Genes: cff:CFF8240_1053

8. Histidinol dehydrogenase, EC 1.1.1.23
   L-Histidinol + NAD <-> NADH + H+ + L-Histidinal  (cytosol)
   Genes: cft:CFF04554_0511 or tpi:TREPR_3204

9. Histidinal dehydrogenase, EC 1.1.1.23
   L-Histidinal + H2O + NAD <-> L-Histidine + NADH + 2 H+  (cytosol)
   Genes: cft:CFF04554_0511 or tpi:TREPR_3204

10. L-Histidine Ammonia-Lyase (Urocanate-Forming), EC 4.3.1.3
   L-Histidine -> Urocanate + NH3  (cytosol)
   Genes: cfx:CFV97608_0135

11. D-erythro-1-(Imidazol-4-yl)glycerol 3-phosphate hydro-lyase, EC 4.2.1.19
   D-erythro-imidazol-glycerol-phosphate -> imidazole acetol-phosphate + H2O  (cytosol)
   Genes: cff:CFF8240_1189

Genes: cft:CFF04554_0511, tpi:TREPR_3204, cff:CFF8240_1814, cff:CFF8240_1352, cfx:CFV97608_0135, cft:CFF04554_0300, cff:CFF8240_1053, cff:CFF8240_1151, cff:CFF8240_1351, cff:CFF8240_1189, cff:CFF8240_0268